One subsystem of The Consensus Genome-Scale Metabolic Model of Yeast (hongzhonglu/digital_cell_course), a genome-scale metabolic model of Saccharomyces cerevisiae S288C: 185 reactions and 23 genes (part 2 of 2).

- H2O + phosphatidate (1-16:1, 2-18:1) → phosphate + diglyceride (1-16:1, 2-18:1) + 2 H+ in the Golgi membrane. PA phosphatase (1-16:1, 2-18:1), Golgi membrane (EC 3.1.3.-, 3.1.3.4), encoded by LPP1 [YDR503C]. PMID 22345606. model.S(1640,1055) curated (PR #222)
- H2O + phosphatidate (1-18:0, 2-16:1) → phosphate + diglyceride (1-18:0, 2-16:1) + 2 H+ in the Golgi membrane. PA phosphatase (1-18:0, 2-16:1), Golgi membrane (EC 3.1.3.-, 3.1.3.4), encoded by LPP1 [YDR503C]. PMID 22345606. model.S(1640,1056) curated (PR #222)
- H2O + phosphatidate (1-18:0, 2-18:1) → phosphate + diglyceride (1-18:0, 2-18:1) + 2 H+ in the Golgi membrane. PA phosphatase (1-18:0, 2-18:1), Golgi membrane (EC 3.1.3.-, 3.1.3.4), encoded by LPP1 [YDR503C]. PMID 22345606. model.S(1640,1057) curated (PR #222)
- H2O + phosphatidate (1-18:1, 2-16:1) → phosphate + diglyceride (1-18:1, 2-16:1) + 2 H+ in the Golgi membrane. PA phosphatase (1-18:1, 2-16:1), Golgi membrane (EC 3.1.3.-, 3.1.3.4), encoded by LPP1 [YDR503C]. PMID 22345606. model.S(1640,1058) curated (PR #222)
- H2O + phosphatidate (1-18:1, 2-18:1) → phosphate + diglyceride (1-18:1, 2-18:1) + 2 H+ in the Golgi membrane. PA phosphatase (1-18:1, 2-18:1), Golgi membrane (EC 3.1.3.-, 3.1.3.4), encoded by LPP1 [YDR503C]. PMID 22345606. model.S(1640,1059) curated (PR #222)
- palmitoyl-CoA + diglyceride (1-16:0, 2-16:1) → coenzyme A + triglyceride (1-16:0, 2-16:1, 3-16:0) in the lipid particle. diacylglycerol acyltransferase (1-16:0, 2-16:1, 3-16:0), lipid particle (EC 2.3.1.20, 2.3.1.22), encoded by DGA1 [YOR245C]. PMID 22345606.
- triglyceride (1-16:0, 2-16:1, 3-16:0) + H2O → H+ + palmitate + diglyceride (1-16:0, 2-16:1) in the lipid particle. TAG lipase (1-16:0, 2-16:1, 3-16:0), lipid particle (EC 3.1.1.-, 3.1.1.3), encoded by LDH1 [YBR204C] or TGL4 [YKR089C] or TGL3 [YMR313C] or TGL5 [YOR081C] or ATG15 [YCR068W]. PMID 22345606.
- palmitoleoyl-CoA(4-) + diglyceride (1-16:0, 2-16:1) → coenzyme A + triglyceride (1-16:0, 2-16:1, 3-16:1) in the lipid particle. diacylglycerol acyltransferase (1-16:0, 2-16:1, 3-16:1), lipid particle (EC 2.3.1.20, 2.3.1.22), encoded by DGA1 [YOR245C]. PMID 22345606.
- triglyceride (1-16:0, 2-16:1, 3-16:1) + H2O → H+ + palmitoleate + diglyceride (1-16:0, 2-16:1) in the lipid particle. TAG lipase (1-16:0, 2-16:1, 3-16:1), lipid particle (EC 3.1.1.-, 3.1.1.3), encoded by LDH1 [YBR204C] or TGL4 [YKR089C] or TGL3 [YMR313C] or TGL5 [YOR081C]. PMID 22345606.
- stearoyl-CoA + diglyceride (1-16:0, 2-16:1) → coenzyme A + triglyceride (1-16:0, 2-16:1, 3-18:0) in the lipid particle. diacylglycerol acyltransferase (1-16:0, 2-16:1, 3-18:0), lipid particle (EC 2.3.1.20, 2.3.1.22), encoded by DGA1 [YOR245C]. PMID 22345606.
- triglyceride (1-16:0, 2-16:1, 3-18:0) + H2O → H+ + stearate + diglyceride (1-16:0, 2-16:1) in the lipid particle. TAG lipase (1-16:0, 2-16:1, 3-18:0), lipid particle (EC 3.1.1.-, 3.1.1.3), encoded by LDH1 [YBR204C] or TGL4 [YKR089C] or TGL3 [YMR313C] or TGL5 [YOR081C]. PMID 22345606.
- oleoyl-CoA + diglyceride (1-16:0, 2-16:1) → coenzyme A + triglyceride (1-16:0, 2-16:1, 3-18:1) in the lipid particle. diacylglycerol acyltransferase (1-16:0, 2-16:1, 3-18:1), lipid particle (EC 2.3.1.20, 2.3.1.22), encoded by DGA1 [YOR245C]. PMID 22345606.
- triglyceride (1-16:0, 2-16:1, 3-18:1) + H2O → H+ + oleate + diglyceride (1-16:0, 2-16:1) in the lipid particle. TAG lipase (1-16:0, 2-16:1, 3-18:1), lipid particle (EC 3.1.1.-, 3.1.1.3), encoded by LDH1 [YBR204C] or TGL4 [YKR089C] or TGL3 [YMR313C] or TGL5 [YOR081C]. PMID 22345606.
- diglyceride (1-16:0, 2-16:1) + H2O → H+ + palmitoleate + 1-monoglyceride (16:0) in the lipid particle. DAG lipase (1-16:0, 2-16:1), lipid particle (EC 3.1.1.3), encoded by TGL3 [YMR313C]. PMID 22345606.
- H2O + 1-monoglyceride (16:0) → H+ + palmitate + glycerol in the lipid particle. MAG lipase (1-16:0), lipid particle (EC 3.1.1.23), encoded by YJU3 [YKL094W]. PMID 22345606.
- palmitoyl-CoA + diglyceride (1-16:0, 2-18:1) → coenzyme A + triglyceride (1-16:0, 2-18:1, 3-16:0) in the lipid particle. diacylglycerol acyltransferase (1-16:0, 2-18:1, 3-16:0), lipid particle (EC 2.3.1.20, 2.3.1.22), encoded by DGA1 [YOR245C]. PMID 22345606.
- triglyceride (1-16:0, 2-18:1, 3-16:0) + H2O → H+ + palmitate + diglyceride (1-16:0, 2-18:1) in the lipid particle. TAG lipase (1-16:0, 2-18:1, 3-16:0), lipid particle (EC 3.1.1.-, 3.1.1.3), encoded by LDH1 [YBR204C] or TGL4 [YKR089C] or TGL3 [YMR313C] or TGL5 [YOR081C]. PMID 22345606.
- palmitoleoyl-CoA(4-) + diglyceride (1-16:0, 2-18:1) → coenzyme A + triglyceride (1-16:0, 2-18:1, 3-16:1) in the lipid particle. diacylglycerol acyltransferase (1-16:0, 2-18:1, 3-16:1), lipid particle (EC 2.3.1.20, 2.3.1.22), encoded by DGA1 [YOR245C]. PMID 22345606.
- triglyceride (1-16:0, 2-18:1, 3-16:1) + H2O → H+ + palmitoleate + diglyceride (1-16:0, 2-18:1) in the lipid particle. TAG lipase (1-16:0, 2-18:1, 3-16:1), lipid particle (EC 3.1.1.-, 3.1.1.3), encoded by LDH1 [YBR204C] or TGL4 [YKR089C] or TGL3 [YMR313C] or TGL5 [YOR081C]. PMID 22345606.
- stearoyl-CoA + diglyceride (1-16:0, 2-18:1) → coenzyme A + triglyceride (1-16:0, 2-18:1, 3-18:0) in the lipid particle. diacylglycerol acyltransferase (1-16:0, 2-18:1, 3-18:0), lipid particle (EC 2.3.1.20, 2.3.1.22), encoded by DGA1 [YOR245C]. PMID 22345606.
- triglyceride (1-16:0, 2-18:1, 3-18:0) + H2O → H+ + stearate + diglyceride (1-16:0, 2-18:1) in the lipid particle. TAG lipase (1-16:0, 2-18:1, 3-18:0), lipid particle (EC 3.1.1.-, 3.1.1.3), encoded by LDH1 [YBR204C] or TGL4 [YKR089C] or TGL3 [YMR313C] or TGL5 [YOR081C]. PMID 22345606.
- oleoyl-CoA + diglyceride (1-16:0, 2-18:1) → coenzyme A + triglyceride (1-16:0, 2-18:1, 3-18:1) in the lipid particle. diacylglycerol acyltransferase (1-16:0, 2-18:1, 3-18:1), lipid particle (EC 2.3.1.20, 2.3.1.22), encoded by DGA1 [YOR245C]. PMID 22345606.
- triglyceride (1-16:0, 2-18:1, 3-18:1) + H2O → H+ + oleate + diglyceride (1-16:0, 2-18:1) in the lipid particle. TAG lipase (1-16:0, 2-18:1, 3-18:1), lipid particle (EC 3.1.1.-, 3.1.1.3), encoded by LDH1 [YBR204C] or TGL4 [YKR089C] or TGL3 [YMR313C] or TGL5 [YOR081C]. PMID 22345606.
- diglyceride (1-16:0, 2-18:1) + H2O → H+ + oleate + 1-monoglyceride (16:0) in the lipid particle. DAG lipase (1-16:0, 2-18:1), lipid particle (EC 3.1.1.3), encoded by TGL3 [YMR313C]. PMID 22345606.
- palmitoyl-CoA + diglyceride (1-16:1, 2-16:1) → coenzyme A + triglyceride (1-16:1, 2-16:1, 3-16:0) in the lipid particle. diacylglycerol acyltransferase (1-16:1, 2-16:1, 3-16:0), lipid particle (EC 2.3.1.20, 2.3.1.22), encoded by DGA1 [YOR245C]. PMID 22345606.
- triglyceride (1-16:1, 2-16:1, 3-16:0) + H2O → H+ + palmitate + diglyceride (1-16:1, 2-16:1) in the lipid particle. TAG lipase (1-16:1, 2-16:1, 3-16:0), lipid particle (EC 3.1.1.-, 3.1.1.3), encoded by LDH1 [YBR204C] or TGL4 [YKR089C] or TGL3 [YMR313C] or TGL5 [YOR081C]. PMID 22345606.
- palmitoleoyl-CoA(4-) + diglyceride (1-16:1, 2-16:1) → coenzyme A + triglyceride (1-16:1, 2-16:1, 3-16:1) in the lipid particle. diacylglycerol acyltransferase (1-16:1, 2-16:1, 3-16:1), lipid particle (EC 2.3.1.20, 2.3.1.22), encoded by DGA1 [YOR245C]. PMID 22345606.
- triglyceride (1-16:1, 2-16:1, 3-16:1) + H2O → H+ + palmitoleate + diglyceride (1-16:1, 2-16:1) in the lipid particle. TAG lipase (1-16:1, 2-16:1, 3-16:1), lipid particle (EC 3.1.1.-, 3.1.1.3), encoded by LDH1 [YBR204C] or TGL4 [YKR089C] or TGL3 [YMR313C] or TGL5 [YOR081C]. PMID 22345606.
- stearoyl-CoA + diglyceride (1-16:1, 2-16:1) → coenzyme A + triglyceride (1-16:1, 2-16:1, 3-18:0) in the lipid particle. diacylglycerol acyltransferase (1-16:1, 2-16:1, 3-18:0), lipid particle (EC 2.3.1.20, 2.3.1.22), encoded by DGA1 [YOR245C]. PMID 22345606.
- triglyceride (1-16:1, 2-16:1, 3-18:0) + H2O → H+ + stearate + diglyceride (1-16:1, 2-16:1) in the lipid particle. TAG lipase (1-16:1, 2-16:1, 3-18:0), lipid particle (EC 3.1.1.-, 3.1.1.3), encoded by LDH1 [YBR204C] or TGL4 [YKR089C] or TGL3 [YMR313C] or TGL5 [YOR081C]. PMID 22345606.
- oleoyl-CoA + diglyceride (1-16:1, 2-16:1) → coenzyme A + triglyceride (1-16:1, 2-16:1, 3-18:1) in the lipid particle. diacylglycerol acyltransferase (1-16:1, 2-16:1, 3-18:1), lipid particle (EC 2.3.1.20, 2.3.1.22), encoded by DGA1 [YOR245C]. PMID 22345606.
- triglyceride (1-16:1, 2-16:1, 3-18:1) + H2O → H+ + oleate + diglyceride (1-16:1, 2-16:1) in the lipid particle. TAG lipase (1-16:1, 2-16:1, 3-18:1), lipid particle (EC 3.1.1.-, 3.1.1.3), encoded by LDH1 [YBR204C] or TGL4 [YKR089C] or TGL3 [YMR313C] or TGL5 [YOR081C]. PMID 22345606.
- diglyceride (1-16:1, 2-16:1) + H2O → H+ + palmitoleate + 1-monoglyceride (16:1) in the lipid particle. DAG lipase (1-16:1, 2-16:1), lipid particle (EC 3.1.1.3), encoded by ATG15 [YCR068W] or TGL3 [YMR313C]. PMID 22345606.
- H2O + 1-monoglyceride (16:1) → H+ + palmitoleate + glycerol in the lipid particle. MAG lipase (1-16:1), lipid particle (EC 3.1.1.23), encoded by YJU3 [YKL094W]. PMID 22345606.
- palmitoyl-CoA + diglyceride (1-16:1, 2-18:1) → coenzyme A + triglyceride (1-16:1, 2-18:1, 3-16:0) in the lipid particle. diacylglycerol acyltransferase (1-16:1, 2-18:1, 3-16:0), lipid particle (EC 2.3.1.20, 2.3.1.22), encoded by DGA1 [YOR245C]. PMID 22345606.
- triglyceride (1-16:1, 2-18:1, 3-16:0) + H2O → H+ + palmitate + diglyceride (1-16:1, 2-18:1) in the lipid particle. TAG lipase (1-16:1, 2-18:1, 3-16:0), lipid particle (EC 3.1.1.-, 3.1.1.3), encoded by LDH1 [YBR204C] or TGL4 [YKR089C] or TGL3 [YMR313C] or TGL5 [YOR081C]. PMID 22345606.
- palmitoleoyl-CoA(4-) + diglyceride (1-16:1, 2-18:1) → coenzyme A + triglyceride (1-16:1, 2-18:1, 3-16:1) in the lipid particle. diacylglycerol acyltransferase (1-16:1, 2-18:1, 3-16:1), lipid particle (EC 2.3.1.20, 2.3.1.22), encoded by DGA1 [YOR245C]. PMID 22345606.
- triglyceride (1-16:1, 2-18:1, 3-16:1) + H2O → H+ + palmitoleate + diglyceride (1-16:1, 2-18:1) in the lipid particle. TAG lipase (1-16:1, 2-18:1, 3-16:1), lipid particle (EC 3.1.1.-, 3.1.1.3), encoded by LDH1 [YBR204C] or TGL4 [YKR089C] or TGL3 [YMR313C] or TGL5 [YOR081C]. PMID 22345606.
- stearoyl-CoA + diglyceride (1-16:1, 2-18:1) → coenzyme A + triglyceride (1-16:1, 2-18:1, 3-18:0) in the lipid particle. diacylglycerol acyltransferase (1-16:1, 2-18:1, 3-18:0), lipid particle (EC 2.3.1.20, 2.3.1.22), encoded by DGA1 [YOR245C]. PMID 22345606.
- triglyceride (1-16:1, 2-18:1, 3-18:0) + H2O → H+ + stearate + diglyceride (1-16:1, 2-18:1) in the lipid particle. TAG lipase (1-16:1, 2-18:1, 3-18:0), lipid particle (EC 3.1.1.-, 3.1.1.3), encoded by LDH1 [YBR204C] or TGL4 [YKR089C] or TGL3 [YMR313C] or TGL5 [YOR081C]. PMID 22345606.
- oleoyl-CoA + diglyceride (1-16:1, 2-18:1) → coenzyme A + triglyceride (1-16:1, 2-18:1, 3-18:1) in the lipid particle. diacylglycerol acyltransferase (1-16:1, 2-18:1, 3-18:1), lipid particle (EC 2.3.1.20, 2.3.1.22), encoded by DGA1 [YOR245C]. PMID 22345606.
- triglyceride (1-16:1, 2-18:1, 3-18:1) + H2O → H+ + oleate + diglyceride (1-16:1, 2-18:1) in the lipid particle. TAG lipase (1-16:1, 2-18:1, 3-18:1), lipid particle (EC 3.1.1.-, 3.1.1.3), encoded by LDH1 [YBR204C] or TGL4 [YKR089C] or TGL3 [YMR313C] or TGL5 [YOR081C]. PMID 22345606.
- diglyceride (1-16:1, 2-18:1) + H2O → H+ + oleate + 1-monoglyceride (16:1) in the lipid particle. DAG lipase (1-16:1, 2-18:1), lipid particle (EC 3.1.1.3), encoded by TGL3 [YMR313C]. PMID 22345606.
- palmitoyl-CoA + diglyceride (1-18:0, 2-16:1) → coenzyme A + triglyceride (1-18:0, 2-16:1, 3-16:0) in the lipid particle. diacylglycerol acyltransferase (1-18:0, 2-16:1, 3-16:0), lipid particle (EC 2.3.1.20, 2.3.1.22), encoded by DGA1 [YOR245C]. PMID 22345606.
- triglyceride (1-18:0, 2-16:1, 3-16:0) + H2O → H+ + palmitate + diglyceride (1-18:0, 2-16:1) in the lipid particle. TAG lipase (1-18:0, 2-16:1, 3-16:0), lipid particle (EC 3.1.1.-, 3.1.1.3), encoded by LDH1 [YBR204C] or TGL4 [YKR089C] or TGL3 [YMR313C] or TGL5 [YOR081C]. PMID 22345606.
- palmitoleoyl-CoA(4-) + diglyceride (1-18:0, 2-16:1) → coenzyme A + triglyceride (1-18:0, 2-16:1, 3-16:1) in the lipid particle. diacylglycerol acyltransferase (1-18:0, 2-16:1, 3-16:1), lipid particle (EC 2.3.1.20, 2.3.1.22), encoded by DGA1 [YOR245C]. PMID 22345606.
- triglyceride (1-18:0, 2-16:1, 3-16:1) + H2O → H+ + palmitoleate + diglyceride (1-18:0, 2-16:1) in the lipid particle. TAG lipase (1-18:0, 2-16:1, 3-16:1), lipid particle (EC 3.1.1.-, 3.1.1.3), encoded by LDH1 [YBR204C] or TGL4 [YKR089C] or TGL3 [YMR313C] or TGL5 [YOR081C]. PMID 22345606.
- stearoyl-CoA + diglyceride (1-18:0, 2-16:1) → coenzyme A + triglyceride (1-18:0, 2-16:1, 3-18:0) in the lipid particle. diacylglycerol acyltransferase (1-18:0, 2-16:1, 3-18:0), lipid particle (EC 2.3.1.20, 2.3.1.22), encoded by DGA1 [YOR245C]. PMID 22345606.
- triglyceride (1-18:0, 2-16:1, 3-18:0) + H2O → H+ + stearate + diglyceride (1-18:0, 2-16:1) in the lipid particle. TAG lipase (1-18:0, 2-16:1, 3-18:0), lipid particle (EC 3.1.1.-, 3.1.1.3), encoded by LDH1 [YBR204C] or TGL4 [YKR089C] or TGL3 [YMR313C] or TGL5 [YOR081C]. PMID 22345606.
- oleoyl-CoA + diglyceride (1-18:0, 2-16:1) → coenzyme A + triglyceride (1-18:0, 2-16:1, 3-18:1) in the lipid particle. diacylglycerol acyltransferase (1-18:0, 2-16:1, 3-18:1), lipid particle (EC 2.3.1.20, 2.3.1.22), encoded by DGA1 [YOR245C]. PMID 22345606.
- triglyceride (1-18:0, 2-16:1, 3-18:1) + H2O → H+ + oleate + diglyceride (1-18:0, 2-16:1) in the lipid particle. TAG lipase (1-18:0, 2-16:1, 3-18:1), lipid particle (EC 3.1.1.-, 3.1.1.3), encoded by LDH1 [YBR204C] or TGL4 [YKR089C] or TGL3 [YMR313C] or TGL5 [YOR081C]. PMID 22345606.
- diglyceride (1-18:0, 2-16:1) + H2O → H+ + palmitoleate + 1-monoglyceride (18:0) in the lipid particle. DAG lipase (1-18:0, 2-16:1), lipid particle (EC 3.1.1.3), encoded by TGL3 [YMR313C]. PMID 22345606.
- H2O + 1-monoglyceride (18:0) → H+ + stearate + glycerol in the lipid particle. MAG lipase (1-18:0), lipid particle (EC 3.1.1.23), encoded by YJU3 [YKL094W]. PMID 22345606.
- palmitoyl-CoA + diglyceride (1-18:0, 2-18:1) → coenzyme A + triglyceride (1-18:0, 2-18:1, 3-16:0) in the lipid particle. diacylglycerol acyltransferase (1-18:0, 2-18:1, 3-16:0), lipid particle (EC 2.3.1.20, 2.3.1.22), encoded by DGA1 [YOR245C]. PMID 22345606.
- triglyceride (1-18:0, 2-18:1, 3-16:0) + H2O → H+ + palmitate + diglyceride (1-18:0, 2-18:1) in the lipid particle. TAG lipase (1-18:0, 2-18:1, 3-16:0), lipid particle (EC 3.1.1.-, 3.1.1.3), encoded by LDH1 [YBR204C] or TGL4 [YKR089C] or TGL3 [YMR313C] or TGL5 [YOR081C]. PMID 22345606.
- palmitoleoyl-CoA(4-) + diglyceride (1-18:0, 2-18:1) → coenzyme A + triglyceride (1-18:0, 2-18:1, 3-16:1) in the lipid particle. diacylglycerol acyltransferase (1-18:0, 2-18:1, 3-16:1), lipid particle (EC 2.3.1.20, 2.3.1.22), encoded by DGA1 [YOR245C]. PMID 22345606.
- triglyceride (1-18:0, 2-18:1, 3-16:1) + H2O → H+ + palmitoleate + diglyceride (1-18:0, 2-18:1) in the lipid particle. TAG lipase (1-18:0, 2-18:1, 3-16:1), lipid particle (EC 3.1.1.-, 3.1.1.3), encoded by LDH1 [YBR204C] or TGL4 [YKR089C] or TGL3 [YMR313C] or TGL5 [YOR081C]. PMID 22345606.
- stearoyl-CoA + diglyceride (1-18:0, 2-18:1) → coenzyme A + triglyceride (1-18:0, 2-18:1, 3-18:0) in the lipid particle. diacylglycerol acyltransferase (1-18:0, 2-18:1, 3-18:0), lipid particle (EC 2.3.1.20, 2.3.1.22), encoded by DGA1 [YOR245C]. PMID 22345606.
- triglyceride (1-18:0, 2-18:1, 3-18:0) + H2O → H+ + stearate + diglyceride (1-18:0, 2-18:1) in the lipid particle. TAG lipase (1-18:0, 2-18:1, 3-18:0), lipid particle (EC 3.1.1.-, 3.1.1.3), encoded by LDH1 [YBR204C] or TGL4 [YKR089C] or TGL3 [YMR313C] or TGL5 [YOR081C]. PMID 22345606.
- oleoyl-CoA + diglyceride (1-18:0, 2-18:1) → coenzyme A + triglyceride (1-18:0, 2-18:1, 3-18:1) in the lipid particle. diacylglycerol acyltransferase (1-18:0, 2-18:1, 3-18:1), lipid particle (EC 2.3.1.20, 2.3.1.22), encoded by DGA1 [YOR245C]. PMID 22345606.
- triglyceride (1-18:0, 2-18:1, 3-18:1) + H2O → H+ + oleate + diglyceride (1-18:0, 2-18:1) in the lipid particle. TAG lipase (1-18:0, 2-18:1, 3-18:1), lipid particle (EC 3.1.1.-, 3.1.1.3), encoded by LDH1 [YBR204C] or TGL4 [YKR089C] or TGL3 [YMR313C] or TGL5 [YOR081C]. PMID 22345606.
- diglyceride (1-18:0, 2-18:1) + H2O → H+ + oleate + 1-monoglyceride (18:0) in the lipid particle. DAG lipase (1-18:0, 2-18:1), lipid particle (EC 3.1.1.3), encoded by TGL3 [YMR313C]. PMID 22345606.
- palmitoyl-CoA + diglyceride (1-18:1, 2-16:1) → coenzyme A + triglyceride (1-18:1, 2-16:1, 3-16:0) in the lipid particle. diacylglycerol acyltransferase (1-18:1, 2-16:1, 3-16:0), lipid particle (EC 2.3.1.20, 2.3.1.22), encoded by DGA1 [YOR245C]. PMID 22345606.
- triglyceride (1-18:1, 2-16:1, 3-16:0) + H2O → H+ + palmitate + diglyceride (1-18:1, 2-16:1) in the lipid particle. TAG lipase (1-18:1, 2-16:1, 3-16:0), lipid particle (EC 3.1.1.-, 3.1.1.3), encoded by LDH1 [YBR204C] or TGL4 [YKR089C] or TGL3 [YMR313C] or TGL5 [YOR081C]. PMID 22345606.
- palmitoleoyl-CoA(4-) + diglyceride (1-18:1, 2-16:1) → coenzyme A + triglyceride (1-18:1, 2-16:1, 3-16:1) in the lipid particle. diacylglycerol acyltransferase (1-18:1, 2-16:1, 3-16:1), lipid particle (EC 2.3.1.20, 2.3.1.22), encoded by DGA1 [YOR245C]. PMID 22345606.
- triglyceride (1-18:1, 2-16:1, 3-16:1) + H2O → H+ + palmitoleate + diglyceride (1-18:1, 2-16:1) in the lipid particle. TAG lipase (1-18:1, 2-16:1, 3-16:1), lipid particle (EC 3.1.1.-, 3.1.1.3), encoded by LDH1 [YBR204C] or TGL4 [YKR089C] or TGL3 [YMR313C] or TGL5 [YOR081C]. PMID 22345606.
- stearoyl-CoA + diglyceride (1-18:1, 2-16:1) → coenzyme A + triglyceride (1-18:1, 2-16:1, 3-18:0) in the lipid particle. diacylglycerol acyltransferase (1-18:1, 2-16:1, 3-18:0), lipid particle (EC 2.3.1.20, 2.3.1.22), encoded by DGA1 [YOR245C]. PMID 22345606.
- triglyceride (1-18:1, 2-16:1, 3-18:0) + H2O → H+ + stearate + diglyceride (1-18:1, 2-16:1) in the lipid particle. TAG lipase (1-18:1, 2-16:1, 3-18:0), lipid particle (EC 3.1.1.-, 3.1.1.3), encoded by LDH1 [YBR204C] or TGL4 [YKR089C] or TGL3 [YMR313C] or TGL5 [YOR081C]. PMID 22345606.
- oleoyl-CoA + diglyceride (1-18:1, 2-16:1) → coenzyme A + triglyceride (1-18:1, 2-16:1, 3-18:1) in the lipid particle. diacylglycerol acyltransferase (1-18:1, 2-16:1, 3-18:1), lipid particle (EC 2.3.1.20, 2.3.1.22), encoded by DGA1 [YOR245C]. PMID 22345606.
- triglyceride (1-18:1, 2-16:1, 3-18:1) + H2O → H+ + oleate + diglyceride (1-18:1, 2-16:1) in the lipid particle. TAG lipase (1-18:1, 2-16:1, 3-18:1), lipid particle (EC 3.1.1.-, 3.1.1.3), encoded by LDH1 [YBR204C] or TGL4 [YKR089C] or TGL3 [YMR313C] or TGL5 [YOR081C]. PMID 22345606.
- diglyceride (1-18:1, 2-16:1) + H2O → H+ + palmitoleate + 1-monoglyceride (18:1) in the lipid particle. DAG lipase (1-18:1, 2-16:1), lipid particle (EC 3.1.1.3), encoded by TGL3 [YMR313C]. PMID 22345606.
- H2O + 1-monoglyceride (18:1) → H+ + oleate + glycerol in the lipid particle. MAG lipase (1-18:1), lipid particle (EC 3.1.1.23), encoded by YJU3 [YKL094W]. PMID 22345606.
- palmitoyl-CoA + diglyceride (1-18:1, 2-18:1) → coenzyme A + triglyceride (1-18:1, 2-18:1, 3-16:0) in the lipid particle. diacylglycerol acyltransferase (1-18:1, 2-18:1, 3-16:0), lipid particle (EC 2.3.1.20, 2.3.1.22), encoded by DGA1 [YOR245C]. PMID 22345606.
- triglyceride (1-18:1, 2-18:1, 3-16:0) + H2O → H+ + palmitate + diglyceride (1-18:1, 2-18:1) in the lipid particle. TAG lipase (1-18:1, 2-18:1, 3-16:0), lipid particle (EC 3.1.1.-, 3.1.1.3), encoded by LDH1 [YBR204C] or TGL4 [YKR089C] or TGL3 [YMR313C] or TGL5 [YOR081C]. PMID 22345606.
- palmitoleoyl-CoA(4-) + diglyceride (1-18:1, 2-18:1) → coenzyme A + triglyceride (1-18:1, 2-18:1, 3-16:1) in the lipid particle. diacylglycerol acyltransferase (1-18:1, 2-18:1, 3-16:1), lipid particle (EC 2.3.1.20, 2.3.1.22), encoded by DGA1 [YOR245C]. PMID 22345606.
- triglyceride (1-18:1, 2-18:1, 3-16:1) + H2O → H+ + palmitoleate + diglyceride (1-18:1, 2-18:1) in the lipid particle. TAG lipase (1-18:1, 2-18:1, 3-16:1), lipid particle (EC 3.1.1.-, 3.1.1.3), encoded by LDH1 [YBR204C] or TGL4 [YKR089C] or TGL3 [YMR313C] or TGL5 [YOR081C]. PMID 22345606.
- stearoyl-CoA + diglyceride (1-18:1, 2-18:1) → coenzyme A + triglyceride (1-18:1, 2-18:1, 3-18:0) in the lipid particle. diacylglycerol acyltransferase (1-18:1, 2-18:1, 3-18:0), lipid particle (EC 2.3.1.20, 2.3.1.22), encoded by DGA1 [YOR245C]. PMID 22345606.
- triglyceride (1-18:1, 2-18:1, 3-18:0) + H2O → H+ + stearate + diglyceride (1-18:1, 2-18:1) in the lipid particle. TAG lipase (1-18:1, 2-18:1, 3-18:0), lipid particle (EC 3.1.1.-, 3.1.1.3), encoded by LDH1 [YBR204C] or TGL4 [YKR089C] or TGL3 [YMR313C] or TGL5 [YOR081C]. PMID 22345606.
- oleoyl-CoA + diglyceride (1-18:1, 2-18:1) → coenzyme A + triglyceride (1-18:1, 2-18:1, 3-18:1) in the lipid particle. diacylglycerol acyltransferase (1-18:1, 2-18:1, 3-18:1), lipid particle (EC 2.3.1.20, 2.3.1.22), encoded by DGA1 [YOR245C]. PMID 22345606.
- triglyceride (1-18:1, 2-18:1, 3-18:1) + H2O → H+ + oleate + diglyceride (1-18:1, 2-18:1) in the lipid particle. TAG lipase (1-18:1, 2-18:1, 3-18:1), lipid particle (EC 3.1.1.-, 3.1.1.3), encoded by LDH1 [YBR204C] or TGL4 [YKR089C] or TGL3 [YMR313C] or TGL5 [YOR081C]. PMID 22345606.
- diglyceride (1-18:1, 2-18:1) + H2O → H+ + oleate + 1-monoglyceride (18:1) in the lipid particle. DAG lipase (1-18:1, 2-18:1), lipid particle (EC 3.1.1.3), encoded by TGL3 [YMR313C]. PMID 22345606.
- H2O + 1,2-diacylglycerol 3-diphosphate (1-16:0, 2-16:1) → phosphatidate (1-16:0, 2-16:1) + phosphate + 2 H+ in the Golgi membrane. DGPP phosphatase (1-16:0, 2-16:1), Golgi membrane (EC 3.1.3.-, 3.1.3.4), encoded by LPP1 [YDR503C]. PMID 22345606. model.S(1640,1906) curated (PR #222)
- phosphatidate (1-16:0, 2-16:1) + H+ + ATP ⇌ ADP + 1,2-diacylglycerol 3-diphosphate (1-16:0, 2-16:1) in the Golgi membrane. PA kinase (1-16:0, 2-16:1), Golgi membrane, no gene assigned. model.S(1640,2934) curated (PR #222)
- H2O + 1,2-diacylglycerol 3-diphosphate (1-16:1, 2-16:1) → phosphate + phosphatidate (1-16:1, 2-16:1) + 2 H+ in the Golgi membrane. DGPP phosphatase (1-16:1, 2-16:1), Golgi membrane (EC 3.1.3.-, 3.1.3.4), encoded by LPP1 [YDR503C]. PMID 22345606. model.S(1640,1907) curated (PR #222)
- phosphatidate (1-16:1, 2-16:1) + H+ + ATP ⇌ ADP + 1,2-diacylglycerol 3-diphosphate (1-16:1, 2-16:1) in the Golgi membrane. PA kinase (1-16:1, 2-16:1), Golgi membrane, no gene assigned. model.S(1640,2935) curated (PR #222)
- H2O + 1,2-diacylglycerol 3-diphosphate (1-18:0, 2-16:1) → phosphate + phosphatidate (1-18:0, 2-16:1) + 2 H+ in the Golgi membrane. DGPP phosphatase (1-18:0, 2-16:1), Golgi membrane (EC 3.1.3.-, 3.1.3.4), encoded by LPP1 [YDR503C]. PMID 22345606. model.S(1640,1908) curated (PR #222)
- phosphatidate (1-18:0, 2-16:1) + H+ + ATP ⇌ ADP + 1,2-diacylglycerol 3-diphosphate (1-18:0, 2-16:1) in the Golgi membrane. PA kinase (1-18:0, 2-16:1), Golgi membrane, no gene assigned. model.S(1640,2936) curated (PR #222)
- H2O + 1,2-diacylglycerol 3-diphosphate (1-18:1, 2-16:1) → phosphate + phosphatidate (1-18:1, 2-16:1) + 2 H+ in the Golgi membrane. DGPP phosphatase (1-18:1, 2-16:1), Golgi membrane (EC 3.1.3.-, 3.1.3.4), encoded by LPP1 [YDR503C]. PMID 22345606. model.S(1640,1909) curated (PR #222)
- phosphatidate (1-18:1, 2-16:1) + H+ + ATP ⇌ ADP + 1,2-diacylglycerol 3-diphosphate (1-18:1, 2-16:1) in the Golgi membrane. PA kinase (1-18:1, 2-16:1), Golgi membrane, no gene assigned. model.S(1640,2937) curated (PR #222)
- H2O + 1,2-diacylglycerol 3-diphosphate (1-16:0, 2-18:1) → phosphate + phosphatidate (1-16:0, 2-18:1) + 2 H+ in the Golgi membrane. DGPP phosphatase (1-16:0, 2-18:1), Golgi membrane (EC 3.1.3.-, 3.1.3.4), encoded by LPP1 [YDR503C]. PMID 22345606. model.S(1640,1910) curated (PR #222)
- phosphatidate (1-16:0, 2-18:1) + H+ + ATP ⇌ ADP + 1,2-diacylglycerol 3-diphosphate (1-16:0, 2-18:1) in the Golgi membrane. PA kinase (1-16:0, 2-18:1), Golgi membrane, no gene assigned. model.S(1640,2938) curated (PR #222)
- H2O + 1,2-diacylglycerol 3-diphosphate (1-16:1, 2-18:1) → phosphate + phosphatidate (1-16:1, 2-18:1) + 2 H+ in the Golgi membrane. DGPP phosphatase (1-16:1, 2-18:1), Golgi membrane (EC 3.1.3.-, 3.1.3.4), encoded by LPP1 [YDR503C]. PMID 22345606. model.S(1640,1911) curated (PR #222)
- phosphatidate (1-16:1, 2-18:1) + H+ + ATP ⇌ ADP + 1,2-diacylglycerol 3-diphosphate (1-16:1, 2-18:1) in the Golgi membrane. PA kinase (1-16:1, 2-18:1), Golgi membrane, no gene assigned. model.S(1640,2939) curated (PR #222)
- H2O + 1,2-diacylglycerol 3-diphosphate (1-18:0, 2-18:1) → phosphate + phosphatidate (1-18:0, 2-18:1) + 2 H+ in the Golgi membrane. DGPP phosphatase (1-18:0, 2-18:1), Golgi membrane (EC 3.1.3.-, 3.1.3.4), encoded by LPP1 [YDR503C]. PMID 22345606. model.S(1640,1912) curated (PR #222)
- phosphatidate (1-18:0, 2-18:1) + H+ + ATP ⇌ ADP + 1,2-diacylglycerol 3-diphosphate (1-18:0, 2-18:1) in the Golgi membrane. PA kinase (1-18:0, 2-18:1), Golgi membrane, no gene assigned. model.S(1640,2940) curated (PR #222)
- H2O + 1,2-diacylglycerol 3-diphosphate (1-18:1, 2-18:1) → phosphate + phosphatidate (1-18:1, 2-18:1) + 2 H+ in the Golgi membrane. DGPP phosphatase (1-18:1, 2-18:1), Golgi membrane (EC 3.1.3.-, 3.1.3.4), encoded by LPP1 [YDR503C]. PMID 22345606. model.S(1640,1913) curated (PR #222)
- phosphatidate (1-18:1, 2-18:1) + H+ + ATP ⇌ ADP + 1,2-diacylglycerol 3-diphosphate (1-18:1, 2-18:1) in the Golgi membrane. PA kinase (1-18:1, 2-18:1), Golgi membrane, no gene assigned. model.S(1640,2941) curated (PR #222)

Subsystem: Glycerolipid metabolism